Transport, Outer Membrane Porin in Achromobacter xylosoxidans
Subsystem of Achromobacter xylosoxidans GCF_002192705.1 (cristalzucsd/Achromobacter_xylosoxidans), a genome-scale metabolic model of Achromobacter xylosoxidans. It holds 86 reactions and 27 genes.
The model file names no subsystems; reactions are grouped by the subsystem or pathway that their identifiers have in BiGG, VMH, KEGG or MetaCyc, so a group may be only a fragment of its pathway.

reaction | equation | compartment | EC | gene rule | PMID
ACtex: Acetate transport via diffusion (extracellular to periplasm) | Acetate [extracellular] ⇌ Acetate [periplasm] | several | - | G_WP_013392245__46__1 | -
GLUtex: L-glutamate transport via diffusion (extracellular to periplasm) | L-Glutamate [extracellular] ⇌ L-Glutamate [periplasm] | several | - | - | -
GLYtex: Glycine transport via diffusion (extracellular to periplasm) | Glycine [extracellular] ⇌ Glycine [periplasm] | several | - | - | -
GLYCtex: Glycerol transport via diffusion (extracellular to periplasm) | Glycerol [extracellular] ⇌ Glycerol [periplasm] | several | - | - | -
Htex: Proton transport via diffusion (extracellular to periplasm) | H+ [extracellular] ⇌ H+ [periplasm] | several | - | - | -
H2Otex: H2O transport via diffusion (extracellular to periplasm) | H2O [extracellular] ⇌ H2O [periplasm] | several | - | - | -
GALCTNtex: D-galactonate transport via diffusion (extracellular to periplasm) | D-Galactonate [extracellular] ⇌ D-Galactonate [periplasm] | several | - | G_WP_088157892__46__1 or G_WP_088158176__46__1 | -
GAMtex: D-glucosamine transport via diffusion (extracellular to periplasm) | D-Glucosamine [extracellular] ⇌ D-Glucosamine [periplasm] | several | - | - | -
GBBTNtex: Gamma-butyrobetaine transport via diffusion (extracellular to periplasm) | Gamma-butyrobetaine [extracellular] ⇌ Gamma-butyrobetaine [periplasm] | several | - | G_WP_088154758__46__1 | -
L_LACtex: L-lactate transport via diffusion (extracellular to periplasm) | L-Lactate [extracellular] ⇌ L-Lactate [periplasm] | several | - | - | -
HXAtex: Hexanoate transport via diffusion (extracellular to periplasm) | Hexanoate (n-C6:0) [extracellular] ⇌ Hexanoate (n-C6:0) [periplasm] | several | - | - | -
HYXNtex: Hypoxanthine transport via diffusion (extracellular to periplasm) | Hypoxanthine [extracellular] ⇌ Hypoxanthine [periplasm] | several | - | - | -
ILEtex: L-isoleucine transport via diffusion (extracellular to periplasm) | L-Isoleucine [extracellular] ⇌ L-Isoleucine [periplasm] | several | - | - | -
Ktex: Potassium transport via diffusion (extracellular to periplasm) | Potassium [extracellular] ⇌ Potassium [periplasm] | several | - | - | -
GLCNtex: D-gluconate transport via diffusion (extracellular to periplasm) | D-Gluconate [extracellular] ⇌ D-Gluconate [periplasm] | several | - | - | -
GLNtex: L-glutamine transport via diffusion (extracellular to periplasm) | L-Glutamine [extracellular] ⇌ L-Glutamine [periplasm] | several | - | - | -
O2tex: Oxygen transport via diffusion (extracellular to periplasm) | O2 [extracellular] ⇌ O2 [periplasm] | several | - | - | -
ASPtex: L-aspartate transport via diffusion (extracellular to periplasm) | L-Aspartate [extracellular] ⇌ L-Aspartate [periplasm] | several | - | - | -
PHEtex: L-phenylalanine transport via diffusion (extracellular to periplasm) | L-Phenylalanine [extracellular] ⇌ L-Phenylalanine [periplasm] | several | - | - | -
PItex: Phosphate transport via diffusion (extracellular to periplasm) | Phosphate [extracellular] ⇌ Phosphate [periplasm] | several | - | - | -
LYStex: L-lysine transport via diffusion (extracellular to periplasm) | L-Lysine [extracellular] ⇌ L-Lysine [periplasm] | several | - | - | -
FRUtex: D-fructose transport via diffusion (extracellular to periplasm) | D-Fructose [extracellular] ⇌ D-Fructose [periplasm] | several | - | - | -
FUMtex: Fumarate transport via diffusion (extracellular to periplasm) | Fumarate [extracellular] ⇌ Fumarate [periplasm] | several | - | - | -
FE2tex: Iron (II) transport via diffusion (extracellular to periplasm) | Fe2+ [extracellular] ⇌ Fe2+ [periplasm] | several | - | G_WP_088142843__46__1 or G_WP_013392385__46__1 | -
NO2tex: Nitrite transport via diffusion (extracellular to periplasm) | Nitrite [extracellular] ⇌ Nitrite [periplasm] | several | - | G_WP_256943036__46__1 or G_WP_088159218__46__1 | -
PNTOtex: Pantothenate transport via diffusion (extracellular to periplasm) | (R)-Pantothenate [extracellular] ⇌ (R)-Pantothenate [periplasm] | several | - | - | -
UREAtex: Urea transport via diffusion (extracellular to periplasm) | Urea [extracellular] ⇌ Urea [periplasm] | several | - | - | -
VALtex: L-valine transport via diffusion (extracellular to periplasm) | L-Valine [extracellular] ⇌ L-Valine [periplasm] | several | - | - | -
SERtex: L-serine transport via diffusion (extracellular to periplasm) | L-Serine [extracellular] ⇌ L-Serine [periplasm] | several | - | - | -
NOtex: Nitric oxide transport via diffusion (extracellular to periplasm) | Nitric oxide [extracellular] ⇌ Nitric oxide [periplasm] | several | - | - | -
N2Otex: Nitrious oxide transport via diffusion (extracellular to periplasm) | Nitrous oxide [extracellular] ⇌ Nitrous oxide [periplasm] | several | - | - | -
PEAMNtex: Phenethylamine transport via diffusion (extracellular to periplasm) | Phenethylamine [extracellular] ⇌ Phenethylamine [periplasm] | several | - | - | -
SO3tex: Sulfite transport via diffusion (extracellular to periplasm) | Sulfite [extracellular] ⇌ Sulfite [periplasm] | several | - | G_WP_088154977__46__1 | -
SO4tex: Sulfate transport via diffusion (extracellular to periplasm) | Sulfate [extracellular] ⇌ Sulfate [periplasm] | several | - | - | -
SUCCtex: Succinate transport via diffusion (extracellular to periplasm) | Succinate [extracellular] ⇌ Succinate [periplasm] | several | - | - | -
CITtex: Citrate transport via diffusion (extracellular to periplasm) | Citrate [extracellular] ⇌ Citrate [periplasm] | several | - | G_WP_088155797__46__1 | -
METtex: L-methionine transport via diffusion (extracellular to periplasm) | L-Methionine [extracellular] ⇌ L-Methionine [periplasm] | several | - | - | -
MOBDtex: Molybdate transport via diffusion (extracellular to periplasm) | Molybdate [extracellular] ⇌ Molybdate [periplasm] | several | - | G_WP_088158870__46__1 | -
NI2tex: Nickel transport via diffusion (extracellular to periplasm) | Nickel [extracellular] ⇌ Nickel [periplasm] | several | - | - | -
NACtex: Nicotinic acid transport via diffusion (extracellular to periplasm) | Nicotinate [extracellular] ⇌ Nicotinate [periplasm] | several | - | - | -
NH4tex: Ammonia transport via diffusion (extracellular to periplasm) | Ammonium [extracellular] ⇌ Ammonium [periplasm] | several | - | - | -
H2O2tex: Hydrogen peroxide transport via diffusion (external) | Hydrogen peroxide [extracellular] ⇌ Hydrogen peroxide [periplasm] | several | - | - | -
ALAtex: L-alanine transport via diffusion (extracellular to periplasm) | L-Alanine [extracellular] ⇌ L-Alanine [periplasm] | several | - | - | -
ASCBtex: L-ascorbate transport via diffusion (extracellular to periplasm) | L-Ascorbate [extracellular] ⇌ L-Ascorbate [periplasm] | several | - | - | -
BUTtex: Butyrate transport via diffusion (extracellular to periplasm) | Butyrate (n-C4:0) [extracellular] ⇌ Butyrate (n-C4:0) [periplasm] | several | - | - | -
FE3tex: Iron (III) transport via diffusion (extracellular to periplasm) | Iron (Fe3+) [extracellular] ⇌ Iron (Fe3+) [periplasm] | several | - | - | -
MG2tex: Magnesium (Mg+2) transport via diffusion (extracellular to periplasm) | Magnesium [extracellular] ⇌ Magnesium [periplasm] | several | - | G_WP_088153647__46__1 | -
Zn2tex: Zinc (Zn+2) transport via diffusion (extracellular to periplasm) | Zinc [extracellular] ⇌ Zinc [periplasm] | several | - | - | -
CD2tex: Cadmium (Cd+2) transport via diffusion (extracellular to periplasm) | Cadmium [extracellular] ⇌ Cadmium [periplasm] | several | - | G_WP_054451994__46__1 | -
CO2tex: CO2 transport via diffusion (extracellular to periplasm) | CO2 [extracellular] ⇌ CO2 [periplasm] | several | - | - | -
COBALT2tex: Cobalt (Co+2) transport via diffusion (extracellular to periplasm) | Co2+ [extracellular] ⇌ Co2+ [periplasm] | several | - | - | -
CSNtex: Cytosine transport via diffusion (extracellular to periplasm) | Cytosine [extracellular] ⇌ Cytosine [periplasm] | several | - | - | -
XTSNtex: Xanthosine transport via diffusion (extracellular to periplasm) | Xanthosine [extracellular] ⇌ Xanthosine [periplasm] | several | - | G_WP_088141607__46__1 | -
CYStex: L-cysteine transport via diffusion (extracellular to periplasm) | L-Cysteine [extracellular] ⇌ L-Cysteine [periplasm] | several | - | - | -
H2Stex: H2s transport via diffusion (extracellular to periplasm) | Hydrogen sulfide [extracellular] ⇌ Hydrogen sulfide [periplasm] | several | - | - | -
CMPtex: CMP transport via diffusion (extracellular to periplasm) | CMP [extracellular] ⇌ CMP [periplasm] | several | - | G_WP_088154459__46__1 or G_WP_088158938__46__1 or G_WP_088159273__46__1 | -
CU2tex: Copper (Cu+2) transport via diffusion (extracellular to periplasm) | Copper [extracellular] ⇌ Copper [periplasm] | several | - | - | -
CLtex: Chloride (Cl-1) transport via diffusion (extracellular to periplasm) | Chloride [extracellular] ⇌ Chloride [periplasm] | several | - | - | -
MNtex: Manganese (Mn+2) transport via diffusion (extracellular to periplasm) | Manganese [extracellular] ⇌ Manganese [periplasm] | several | - | - | -
ACSERtex: O-Acetyl-L-serine transport via diffusion (extracellular to periplasm) | O-Acetyl-L-serine [extracellular] ⇌ O-Acetyl-L-serine [periplasm] | several | - | G_WP_088159292__46__1 | -
MALtex: Malate transport via diffusion (extracellular to periplasm) | L-Malate [extracellular] ⇌ L-Malate [periplasm] | several | - | - | -
THMtex: Thiamine transport via diffusion (extracellular to periplasm) | Thiamin [extracellular] ⇌ Thiamin [periplasm] | several | - | - | -
PROtex: L-proline transport via diffusion (extracellular to periplasm) | L-Proline [extracellular] ⇌ L-Proline [periplasm] | several | - | - | -
ASNtex: L-asparagine transport via diffusion (extracellular to periplasm) | L-Asparagine [extracellular] ⇌ L-Asparagine [periplasm] | several | - | - | -
CA2tex: Calcium (Ca+2) transport via diffusion (extracellular to periplasm) | Calcium [extracellular] ⇌ Calcium [periplasm] | several | 3.6.3.8 | - | -
MALDtex: D-Malate transport via diffusion (extracellular to periplasm) | D-Malate [extracellular] ⇌ D-Malate [periplasm] | several | - | - | -
MEOHtex: Methanol transport via diffusion (extracellular to periplasm) | Methanol [extracellular] ⇌ Methanol [periplasm] | several | - | - | -
BTNtex: Biotin transport via diffusion (extracellular to periplasm) | Biotin [extracellular] ⇌ Biotin [periplasm] | several | - | G_WP_088143071__46__1 | -
PYDXtex: Pyridoxal transport via diffusion (extracellular) | Pyridoxal [extracellular] ⇌ Pyridoxal [periplasm] | several | - | - | -
NO3tex: Nitrate transport via diffusion (extracellular to periplasm) | Nitrate [extracellular] ⇌ Nitrate [periplasm] | several | - | - | -
ALLTNtex: Allantoin transport via diffusion (extracellular to periplasm) | Allantoin [extracellular] ⇌ Allantoin [periplasm] | several | - | - | -
ORNtex: Ornithine transport via diffusion (extracellular to periplasm) | Ornithine [extracellular] ⇌ Ornithine [periplasm] | several | - | - | -
12PPDStex: (S)-Propane-1,2-diol transport via diffusion (extracellular to periplasm) | (S)-Propane-1,2-diol [extracellular] ⇌ (S)-Propane-1,2-diol [periplasm] | several | - | - | -
AKGtex: Alpha-ketoglutarate transport via diffusion (extracellular to periplasm) | 2-Oxoglutarate [extracellular] ⇌ 2-Oxoglutarate [periplasm] | several | - | - | -
PPAtex: Propionate transport via diffusion | Propionate (n-C3:0) [extracellular] ⇌ Propionate (n-C3:0) [periplasm] | several | - | - | -
THRtex: L-threonine transport via diffusion (extracellular to periplasm) | L-Threonine [extracellular] ⇌ L-Threonine [periplasm] | several | - | - | -
ACACtex: Acetoacetate transport via diffusion (extracellular to periplasm) | Acetoacetate [extracellular] ⇌ Acetoacetate [periplasm] | several | - | - | -
PYRtex: Pyruvate transport via diffusion (extracellular to periplasm) | Pyruvate [extracellular] ⇌ Pyruvate [periplasm] | several | - | - | -
ADEtex: Adenine transport via diffusion (extracellular to periplasm) | Adenine [extracellular] ⇌ Adenine [periplasm] | several | - | G_WP_088155076__46__1 | -
GALCTNLtex: L-galactonate transport via diffusion (extracellular to periplasm) | L-Galactonate [extracellular] ⇌ L-Galactonate [periplasm] | several | - | G_WP_088141584__46__1 | -
HIStex: L-histidine transport via diffusion (extracellular to periplasm) | L-Histidine [extracellular] ⇌ L-Histidine [periplasm] | several | - | G_WP_088157290__46__1 | -
INSTtex: Inositol transport via diffusion (extracellular to periplasm) | Myo-Inositol [extracellular] ⇌ Myo-Inositol [periplasm] | several | - | G_WP_088157286__46__1 | -
PPTtex: Phosphonate transport via diffusion (extracellular to periplasm) | Phosphonate [extracellular] ⇌ Phosphonate [periplasm] | several | - | G_WP_256942865__46__1 | -
ARBtex: L-arabinose transport via diffusion (extracellular to periplasm) | L-Arabinose [extracellular] ⇌ L-Arabinose [periplasm] | several | - | G_WP_088139223__46__1 | -
26DAHtex: Meso-2,6-Diaminoheptanedioate transport via diffusion (extracellular to periplasm) | Meso-2,6-Diaminoheptanedioate [extracellular] ⇌ Meso-2,6-Diaminoheptanedioate [periplasm] | several | - | G_WP_088158239__46__1 | -
QUIN2tex: Quinate transport via diffusion (extracellular to periplasm) | Quinate [extracellular] ⇌ Quinate [periplasm] | several | - | G_WP_054455536__46__1 | -